A KEGG organism pathway
Organism: Bordetella pertussis 137 (Prokaryotes > Bacteria > Betaproteobacteria > Bordetella) (part 6 of 8)
Derived from the reference map by orthology, which does not show that the pathway is active here.

Further reactions:
  Indoleglycerol phosphate <=> Indole. Indoleglycerol phosphate <=> Indole + D-Glyceraldehyde 3-phosphate (R02340, EC 4.2.1.20). Catalysed by tryptophan synthase alpha chain: trpA; tryptophan synthase beta chain: trpB.
  Acetate <=> Acetyl-CoA. ATP + Acetate + CoA <=> AMP + Diphosphate + Acetyl-CoA (R00235, EC 6.2.1.1). Catalysed by acetyl-CoA synthetase: Q425_22210, Q425_22530.
  5,10-Methylenetetrahydrofolate <=> 5-Methyltetrahydrofolate. 5-Methyltetrahydrofolate + NAD+ <=> 5,10-Methylenetetrahydrofolate + NADH + H+ (R07168, EC 1.5.1.54). Catalysed by methylenetetrahydrofolate reductase (NADH): Q425_30470.
  Thiamin monophosphate <=> Thiamine. Thiamin monophosphate + H2O <=> Thiamine + Orthophosphate (R02135, EC 3.1.3.100). Catalysed by ribosome biogenesis GTPase / thiamine phosphate phosphatase: Q425_11450.
  UDP-N-acetyl-alpha-D-glucosamine <=> UDP-2-acetamido-4-dehydro-2,6-dideoxyglucose. UDP-N-acetyl-alpha-D-glucosamine <=> UDP-2-acetamido-4-dehydro-2,6-dideoxyglucose + H2O (R10266, EC 4.2.1.135). Catalysed by UDP-N-acetylglucosamine 4,6-dehydratase: bplL (Q425_1960).
  2-trans,6-trans-Farnesal <=> Farnesoic acid. 2-trans,6-trans-Farnesal + NAD+ + H2O <=> Farnesoic acid + NADH + H+ (R08146, EC 1.2.1.3). Catalysed by aldehyde dehydrogenase (NAD+): Q425_38620.
  3-Ureidopropionate <=> beta-Alanine. 3-Ureidopropionate + H2O <=> beta-Alanine + CO2 + Ammonia (R00905, EC 3.5.1.6). Catalysed by beta-ureidopropionase / N-carbamoyl-L-amino-acid hydrolase: Q425_16100, amaB (Q425_17160).
  (R)-3-Ureidoisobutyrate <=> (R)-3-Amino-2-methylpropanoate. (R)-3-Ureidoisobutyrate + H2O <=> (R)-3-Amino-2-methylpropanoate + CO2 + Ammonia (R04666, EC 3.5.1.6). Catalysed by beta-ureidopropionase / N-carbamoyl-L-amino-acid hydrolase: Q425_16100, amaB.
  N-Formyl-L-glutamate <=> L-Glutamate. N-Formyl-L-glutamate + H2O <=> Formate + L-Glutamate (R00525, EC 3.5.1.68). Catalysed by N-formylglutamate deformylase: Q425_26490.
  L-Threonine <=> 2-Oxobutanoate. L-Threonine <=> 2-Oxobutanoate + Ammonia (R00996, EC 4.3.1.19). Catalysed by threonine dehydratase: ilvA (Q425_2550), tdcB (Q425_7330).
  7,8-Dihydroneopterin 3'-triphosphate <=> 6-Pyruvoyltetrahydropterin. 7,8-Dihydroneopterin 3'-triphosphate <=> 6-Pyruvoyltetrahydropterin + Triphosphate (R04286, EC 4.2.3.12). Catalysed by 6-pyruvoyltetrahydropterin/6-carboxytetrahydropterin synthase: Q425_11730.
  L-Serine <=> O-Acetyl-L-serine. L-Serine + Acetyl-CoA <=> O-Acetyl-L-serine + CoA (R00586, EC 2.3.1.30). Catalysed by serine O-acetyltransferase: srpH (Q425_15280).
  (2R)-3-Sulfolactate <=> 3-Sulfopyruvate. (2R)-3-Sulfolactate + NAD+ <=> 3-Sulfopyruvate + NADH + H+ (R07136, EC 1.1.1.37). Catalysed by malate dehydrogenase: mdH.
  L-Arginine <=> L-Ornithine + Urea. L-Arginine + H2O <=> L-Ornithine + Urea (R00551, EC 3.5.3.1). Catalysed by arginase: Q425_36120.
  L-2,4-Diaminobutanoate <=> N(gamma)-Acetyldiaminobutyrate. L-2,4-Diaminobutanoate + Acetyl-CoA <=> N(gamma)-Acetyldiaminobutyrate + CoA (R06978, EC 2.3.1.178). Catalysed by L-2,4-diaminobutyric acid acetyltransferase: ectA (Q425_16950).
  3-Oxopropanoate <=> Acetyl-CoA. 3-Oxopropanoate + CoA + NAD+ <=> Acetyl-CoA + CO2 + NADH + H+ (R00705, EC 1.2.1.18, 1.2.1.27). Catalysed by malonate-semialdehyde dehydrogenase (acetylating) / methylmalonate-semialdehyde dehydrogenase: Q425_17940, Q425_22130.
  3-Oxopropanoate <=> Acetyl-CoA. 3-Oxopropanoate + CoA + NADP+ <=> Acetyl-CoA + CO2 + NADPH + H+ (R00706, EC 1.2.1.18). Catalysed by malonate-semialdehyde dehydrogenase (acetylating) / methylmalonate-semialdehyde dehydrogenase: Q425_17940, Q425_22130.
  2-Hydroxycyclohexane-1-carbonyl-CoA <=> 2-Oxocyclohexane-1-carbonyl-CoA. 2-Hydroxycyclohexane-1-carbonyl-CoA + NAD+ <=> 2-Oxocyclohexane-1-carbonyl-CoA + NADH + H+ (R05582, EC 1.1.1.-). Catalysed by 2-hydroxycyclohexanecarboxyl-CoA dehydrogenase: Q425_29560.
  Acetoacetate <=> (R)-3-Hydroxybutanoate. (R)-3-Hydroxybutanoate + NAD+ <=> Acetoacetate + NADH + H+ (R01361, EC 1.1.1.30). Catalysed by 3-hydroxybutyrate dehydrogenase: Q425_21710, Q425_36970.
  L-Serine <=> Pyruvate. L-Serine <=> Pyruvate + Ammonia (R00220, EC 4.3.1.17, 4.3.1.19). Catalysed by L-serine dehydratase: sdaA (Q425_27310); threonine dehydratase: ilvA, tdcB.
  3-Aminopropanal <=> beta-Alanine. 3-Aminopropanal + NAD+ + H2O <=> beta-Alanine + NADH + H+ (R00904, EC 1.2.1.3). Catalysed by aldehyde dehydrogenase (NAD+): Q425_38620.
  8-Amino-7-(carboxyamino)nonanoate <=> Dethiobiotin. 8-Amino-7-(carboxyamino)nonanoate + ATP <=> Dethiobiotin + ADP + Orthophosphate (R12934, EC 6.3.3.3). Catalysed by dethiobiotin synthetase: Q425_28880.
  CDP-4-dehydro-6-deoxy-D-glucose <=> CDP-4-dehydro-3,6-dideoxy-D-glucose. CDP-4-dehydro-3,6-dideoxy-D-glucose + NAD+ + H2O <=> CDP-4-dehydro-6-deoxy-D-glucose + NADH + H+ (R03391, EC 1.17.1.1). Catalysed by CDP-4-dehydro-6-deoxyglucose reductase, E3: ascD (Q425_28150), Q425_34740.
  CDP-4-dehydro-6-deoxy-D-glucose <=> CDP-4-dehydro-3,6-dideoxy-D-glucose. CDP-4-dehydro-3,6-dideoxy-D-glucose + NADP+ + H2O <=> CDP-4-dehydro-6-deoxy-D-glucose + NADPH + H+ (R03392, EC 1.17.1.1). Catalysed by CDP-4-dehydro-6-deoxyglucose reductase, E3: ascD, Q425_34740.
  L-Histidine <=> Hercynine. L-Histidine + 3 S-Adenosyl-L-methionine + H+ <=> Hercynine + 3 S-Adenosyl-L-homocysteine (R01169, EC 2.1.1.44). Catalysed by L-histidine Nalpha-methyltransferase: Q425_5890.
  1D-myo-Inositol 3-phosphate <=> myo-Inositol. 1D-myo-Inositol 3-phosphate + H2O <=> myo-Inositol + Orthophosphate (R01187, EC 3.1.3.25). Catalysed by myo-inositol-1(or 4)-monophosphatase: suhB (Q425_14450), Q425_25650.
  N4-Acetylaminobutanal <=> 4-Acetamidobutanoate. N4-Acetylaminobutanal + NAD+ + H2O <=> 4-Acetamidobutanoate + NADH + H+ (R05050, EC 1.2.1.3). Catalysed by aldehyde dehydrogenase (NAD+): Q425_38620.
  gamma-Glutamyl-gamma-aminobutyraldehyde <=> 4-(L-gamma-Glutamylamino)butanoate. gamma-Glutamyl-gamma-aminobutyraldehyde + NAD+ + H2O <=> 4-(L-gamma-Glutamylamino)butanoate + NADH + H+ (R07417, EC 1.2.1.99). Catalysed by 4-(gamma-glutamylamino)butanal dehydrogenase: Q425_16080.
  gamma-Glutamyl-gamma-aminobutyraldehyde <=> 4-(L-gamma-Glutamylamino)butanoate. gamma-Glutamyl-gamma-aminobutyraldehyde + NADP+ + H2O <=> 4-(L-gamma-Glutamylamino)butanoate + NADPH + H+ (R07418, EC 1.2.1.99). Catalysed by 4-(gamma-glutamylamino)butanal dehydrogenase: Q425_16080.
  (S)-Malate <=> Pyruvate + CO2. (S)-Malate + NADP+ <=> Pyruvate + CO2 + NADPH + H+ (R00216, EC 1.1.1.40). Catalysed by malate dehydrogenase (oxaloacetate-decarboxylating)(NADP+): maeB (Q425_10510), maeB (Q425_6450).
  Sulfate <=> Adenylyl sulfate. ATP + Sulfate <=> Diphosphate + Adenylyl sulfate (R00529, EC 2.7.7.4). Catalysed by sulfate adenylyltransferase subunit 2: cysD (Q425_9070).
  Sulfite <=> Hydrogen sulfide. Hydrogen sulfide + 3 NADP+ + 3 H2O <=> Sulfite + 3 NADPH + 3 H+ (R00858, EC 1.8.1.2). Catalysed by sulfite reductase (NADPH) flavoprotein alpha-component: Q425_26790; sulfite reductase (NADPH) hemoprotein beta-component: cysI (Q425_7050).
  1-Acyl-sn-glycerol 3-phosphate <=> Phosphatidate. Phosphatidate + CoA <=> 1-Acyl-sn-glycerol 3-phosphate + Acyl-CoA (R02241, EC 2.3.1.51). Catalysed by 1-acyl-sn-glycerol-3-phosphate acyltransferase: Q425_35140, Q425_390.
  2,5-Dioxopentanoate <=> 2-Oxoglutarate. 2,5-Dioxopentanoate + NADP+ + H2O <=> 2-Oxoglutarate + NADPH + H+ (R00264, EC 1.2.1.3). Catalysed by aldehyde dehydrogenase (NAD+): Q425_38620.
  3-(Methylthio)propanoyl-CoA <=> 3-(Methylthio)acryloyl-CoA. 3-(Methylthio)propanoyl-CoA + Acceptor <=> 3-(Methylthio)acryloyl-CoA + Reduced acceptor (R11130, EC 1.3.99.41). Catalysed by 3-(methylsulfanyl)propanoyl-CoA dehydrogenase: Q425_9000.
  Prephenate <=> 3-(4-Hydroxyphenyl)pyruvate. Prephenate + NAD+ <=> 3-(4-Hydroxyphenyl)pyruvate + CO2 + NADH + H+ (R01728, EC 1.3.1.12). Catalysed by prephenate dehydrogenase: tyrA (Q425_8840).
  Prephenate <=> L-Arogenate. Oxaloacetate + L-Arogenate <=> L-Aspartate + Prephenate (R01731, EC 2.6.1.57). Catalysed by aromatic-amino-acid transaminase: tyrB.
  Toluene <=> Benzyl alcohol. Benzyl alcohol + 2 Oxidized ferredoxin + H2O <=> Toluene + Oxygen + 2 Reduced ferredoxin + 2 H+ (R02550, EC 1.14.15.26, 1.14.13.-). Catalysed by toluene monooxygenase electron transfer component: Q425_690.
  4,5-Dihydroxyphthalate <=> 3,4-Dihydroxybenzoate. 4,5-Dihydroxyphthalate <=> 3,4-Dihydroxybenzoate + CO2 (R01635, EC 4.1.1.55). Catalysed by 4,5-dihydroxyphthalate decarboxylase: Q425_4290.
  L-Arogenate <=> L-Phenylalanine. L-Arogenate <=> L-Phenylalanine + H2O + CO2 (R00691, EC 4.2.1.51). Catalysed by chorismate mutase / prephenate dehydratase: pheA.
  D-Glucose 1-phosphate <=> D-Glucose 6-phosphate (R08639, EC 5.4.2.2). Catalysed by phosphomannomutase / phosphoglucomutase: pgm.
  Thiosulfate <=> Tetrathionate. 2 Thiosulfate + 2 Ferricytochrome c <=> Tetrathionate + 2 Ferrocytochrome c (R00029, EC 1.8.2.2). Catalysed by thiosulfate dehydrogenase: Q425_17590.
  Hexadecanoic acid <=> Palmitoyl-CoA. ATP + Hexadecanoic acid + CoA <=> AMP + Palmitoyl-CoA + Diphosphate (R01280, EC 6.2.1.3). Catalysed by long-chain-fatty-acid---CoA ligase: Q425_10310, Q425_25080, fadD (Q425_25670).
  Ubiquinone + NADH + H+ => Ubiquinol + NAD+. Ubiquinone + NADH + H+ + 4 H+ <=> Ubiquinol + NAD+ + 4 H+ (R11945, EC 7.1.1.2). Catalysed by NADH-quinone oxidoreductase subunit A: nuoA (Q425_7760); NADH-quinone oxidoreductase subunit B: nuoB (Q425_7770); NADH-quinone oxidoreductase subunit C: nuoC (Q425_7780); NADH-quinone oxidoreductase subunit D: nuoD (Q425_7790); NADH-quinone oxidoreductase subunit E: nuoE (Q425_7800); NADH-quinone oxidoreductase subunit F: nuoF (Q425_7810); NADH-quinone oxidoreductase subunit G: nuoG (Q425_7820); NADH-quinone oxidoreductase subunit H: nuoH (Q425_7830); NADH-quinone oxidoreductase subunit I: nuoI (Q425_7840); NADH-quinone oxidoreductase subunit J: nuoJ (Q425_7850); NADH-quinone oxidoreductase subunit K: nuoK (Q425_7860); NADH-quinone oxidoreductase subunit L: nuoL (Q425_7870); NADH-quinone oxidoreductase subunit M: nuoM (Q425_7880); NADH-quinone oxidoreductase subunit N: nuoN (Q425_7890).
  D-Ribose 5-phosphate <=> 5-Phospho-alpha-D-ribose 1-diphosphate. ATP + D-Ribose 5-phosphate <=> AMP + 5-Phospho-alpha-D-ribose 1-diphosphate (R01049, EC 2.7.6.1). Catalysed by ribose-phosphate pyrophosphokinase: prsA (Q425_31020).
  Anthranilate <=> Catechol. Anthranilate + Oxygen + NADH + H+ <=> Catechol + Ammonia + CO2 + NAD+ (R00823, EC 1.14.12.1). Catalysed by anthranilate 1,2-dioxygenase large subunit: Q425_35650; anthranilate 1,2-dioxygenase small subunit: Q425_35660.
  Anthranilate <=> Catechol. Anthranilate + Oxygen + NADPH + H+ <=> Catechol + Ammonia + CO2 + NADP+ (R00825, EC 1.14.12.1). Catalysed by anthranilate 1,2-dioxygenase large subunit: Q425_35650; anthranilate 1,2-dioxygenase small subunit: Q425_35660.
  2-Oxoadipate <=> Glutaryl-CoA. 2-Oxoadipate + CoA + NAD+ <=> Glutaryl-CoA + CO2 + NADH + H+ (R01933, EC 1.2.1.-). Catalysed by dihydrolipoyl dehydrogenase: odhL, Q425_19060, lpdA; 2-oxoglutarate dehydrogenase E2 component (dihydrolipoamide succinyltransferase): odhB.
  Cadaverine <=> N-Hydroxycadaverine. Cadaverine + FADH2 + Oxygen <=> N-Hydroxycadaverine + FAD + H2O (R13598, EC 1.14.13.-). Catalysed by putrescine/cadaverine/1,3-diaminopropane N-hydroxylase: alcA (Q425_21680).
  Malonyl-[acyl-carrier protein] + Hexadecanoyl-[acp] <=> 3-Oxostearoyl-[acp]. Hexadecanoyl-[acp] + Malonyl-[acyl-carrier protein] <=> 3-Oxostearoyl-[acp] + Acyl-carrier protein + CO2 (R07762, EC 2.3.1.179). Catalysed by 3-oxoacyl-[acyl-carrier-protein] synthase II: fabF.
  3-Oxostearoyl-[acp] <=> (3R)-3-Hydroxyoctadecanoyl-[acyl-carrier protein]. 3-Oxostearoyl-[acp] + NADPH + H+ <=> (3R)-3-Hydroxyoctadecanoyl-[acyl-carrier protein] + NADP+ (R07763, EC 1.1.1.100). Catalysed by 3-oxoacyl-[acyl-carrier protein] reductase: fabG, Q425_10630, Q425_18430, Q425_18460, Q425_23450, Q425_24850, Q425_25380, Q425_26920, Q425_38920, Q425_7480.
  (3R)-3-Hydroxyoctadecanoyl-[acyl-carrier protein] <=> (2E)-Octadecenoyl-[acp]. (3R)-3-Hydroxyoctadecanoyl-[acyl-carrier protein] <=> (2E)-Octadecenoyl-[acp] + H2O (R07764, EC 2.3.1.-, 4.2.1.-). Catalysed by 3-hydroxyacyl-[acyl-carrier-protein] dehydratase: fabZ.
  (2E)-Octadecenoyl-[acp] <=> Octadecanoyl-[acyl-carrier protein]. (2E)-Octadecenoyl-[acp] + NADH + H+ <=> Octadecanoyl-[acyl-carrier protein] + NAD+ (R07765, EC 1.3.1.9). Catalysed by enoyl-[acyl-carrier protein] reductase I: fabI.
  Octanoic acid <=> [Lipoyl-carrier protein E2]-N6-octanoyl-L-lysine. ATP + Octanoic acid + Lipoyl-carrier protein E2 <=> [Lipoyl-carrier protein E2]-N6-octanoyl-L-lysine + AMP + Diphosphate (R12429, EC 6.3.1.20). Catalysed by lipoate---protein ligase: Q425_27700.
  Retinol <=> Retinal. Retinol + NAD+ <=> Retinal + NADH + H+ (R02124, EC 1.1.1.1). Catalysed by alcohol dehydrogenase: Q425_20130; S-(hydroxymethyl)glutathione dehydrogenase / alcohol dehydrogenase: adhI (Q425_1420).
  CoA <=> Acyl-carrier protein. CoA + Apo-[acyl-carrier protein] <=> Adenosine 3',5'-bisphosphate + Acyl-carrier protein (R01625, EC 2.7.8.7). Catalysed by holo-[acyl-carrier protein] synthase: acpS (Q425_29710).
  Acetyl-CoA <=> Malonyl-CoA. Malonyl-CoA <=> Acetyl-CoA + CO2 (R00233, EC 4.1.1.9). Catalysed by malonyl-CoA decarboxylase: Q425_29870.
  Acetoacetyl-CoA <=> Acetoacetate. Succinyl-CoA + Acetoacetate <=> Succinate + Acetoacetyl-CoA (R00410, EC 2.8.3.5). Catalysed by 3-oxoacid CoA-transferase subunit B: Q425_22300.
  Acetoacetyl-CoA <=> (S)-3-Hydroxybutanoyl-CoA. (S)-3-Hydroxybutanoyl-CoA + NADP+ <=> Acetoacetyl-CoA + NADPH + H+ (R01976, EC 1.1.1.157). Catalysed by 3-hydroxybutyryl-CoA dehydrogenase: Q425_38940.
  (S)-3-Hydroxybutanoyl-CoA <=> (R)-3-Hydroxybutanoyl-CoA (R03276, EC 5.1.2.3). Catalysed by 3-hydroxyacyl-CoA dehydrogenase / enoyl-CoA hydratase / 3-hydroxybutyryl-CoA epimerase: Q425_15200.
  (R)-3-Hydroxybutanoyl-CoA <=> Poly-beta-hydroxybutyrate. n (R)-3-Hydroxybutanoyl-CoA <=> Poly-beta-hydroxybutyrate + n CoA (R04254, EC 2.3.1.304). Catalysed by poly[(R)-3-hydroxyalkanoate] polymerase subunit PhaC: phbC (Q425_10790).
  Poly-beta-hydroxybutyrate <=> (R)-3-((R)-3-Hydroxybutanoyloxy)butanoate. Poly-beta-hydroxybutyrate + H2O <=> Poly[(R)-3-hydroxybutanoate]x + (R)-3-((R)-3-Hydroxybutanoyloxy)butanoate (R05118, EC 3.1.1.75). Catalysed by poly(3-hydroxybutyrate) depolymerase: Q425_5230.
  3-Oxopropanoate <=> beta-Alanine. L-Alanine + 3-Oxopropanoate <=> Pyruvate + beta-Alanine (R00907, EC 2.6.1.18). Catalysed by beta-alanine--pyruvate transaminase: Q425_31350.
  3-Oxopropanoate <=> beta-Alanine. beta-Alanine + 2-Oxoglutarate <=> 3-Oxopropanoate + L-Glutamate (R00908, EC 2.6.1.19). Catalysed by 4-aminobutyrate aminotransferase: goaG; 4-aminobutyrate aminotransferase / (S)-3-amino-2-methylpropionate transaminase / 5-aminovalerate transaminase: Q425_16130.
  Propanoyl-CoA <=> Propanoyl phosphate. Propanoyl-CoA + Orthophosphate <=> Propanoyl phosphate + CoA (R00921, EC 2.3.1.8). Catalysed by phosphate acetyltransferase: Q425_9410.
  Propanoyl-CoA <=> 2-Methylacetoacetyl-CoA. Propanoyl-CoA + Acetyl-CoA <=> CoA + 2-Methylacetoacetyl-CoA (R00927, EC 2.3.1.16). Catalysed by acetyl-CoA acyltransferase: Q425_4130, Q425_15160.
  2,5-Dichloro-4-oxohex-2-enedioate <=> 2,5-Dichloro-carboxymethylenebut-2-en-4-olide. 2,5-Dichloro-carboxymethylenebut-2-en-4-olide + H2O <=> 2,5-Dichloro-4-oxohex-2-enedioate (R06835, EC 3.1.1.45). Catalysed by carboxymethylenebutenolidase: Q425_26590, Q425_27290.
  L-Glutamate <=> L-Glutamine. L-Glutamine + H2O <=> L-Glutamate + Ammonia (R00256, EC 6.3.5.5). Catalysed by carbamoyl-phosphate synthase large subunit: carB; carbamoyl-phosphate synthase small subunit: carA.
  2-Oxoglutarate <=> L-Glutamate. 2 L-Glutamate + NADP+ <=> L-Glutamine + 2-Oxoglutarate + NADPH + H+ (R00114, EC 1.4.1.13). Catalysed by glutamate synthase (NADPH) large chain: gltB; glutamate synthase (NADPH) small chain: gltD.
  L-Glutamate <=> (S)-1-Pyrroline-5-carboxylate. (S)-1-Pyrroline-5-carboxylate + NAD+ + 2 H2O <=> L-Glutamate + NADH + H+ (R00707, EC 1.2.1.88). Catalysed by 1-pyrroline-5-carboxylate dehydrogenase: Q425_33820; RHH-type transcriptional regulator, proline utilization regulon repressor / proline dehydrogenase / delta 1-pyrroline-5-carboxylate dehydrogenase: putA.
  2-Oxoglutarate <=> L-Glutamate. L-Glutamate + NAD+ + H2O <=> 2-Oxoglutarate + Ammonia + NADH + H+ (R00243, EC 1.4.1.3). Catalysed by glutamate dehydrogenase (NAD(P)+): gdhA.
  2-Hydroxy-3-oxopropanoate <=> 2-Dehydro-3-deoxy-D-glucarate. 2-Hydroxy-3-oxopropanoate + Pyruvate <=> 2-Dehydro-3-deoxy-D-glucarate (R03277, EC 4.1.2.20). Catalysed by 2-dehydro-3-deoxyglucarate aldolase: Q425_26020.
  Glyoxylate <=> Glycolate. Glycolate + NADP+ <=> Glyoxylate + NADPH + H+ (R00465, EC 1.1.1.79). Catalysed by glyoxylate/hydroxypyruvate reductase: Q425_16070, Q425_36430.
  (4R)-4-Hydroxy-2-oxoglutarate <=> L-erythro-4-Hydroxyglutamate. L-erythro-4-Hydroxyglutamate + 2-Oxoglutarate <=> (4R)-4-Hydroxy-2-oxoglutarate + L-Glutamate (R05052, EC 2.6.1.1). Catalysed by aspartate aminotransferase: aspC.
  L-erythro-4-Hydroxyglutamate <=> L-1-Pyrroline-3-hydroxy-5-carboxylate. L-1-Pyrroline-3-hydroxy-5-carboxylate + NAD+ + 2 H2O <=> L-erythro-4-Hydroxyglutamate + NADH + H+ (R04444, EC 1.2.1.88). Catalysed by 1-pyrroline-5-carboxylate dehydrogenase: Q425_33820; RHH-type transcriptional regulator, proline utilization regulon repressor / proline dehydrogenase / delta 1-pyrroline-5-carboxylate dehydrogenase: putA.
  L-erythro-4-Hydroxyglutamate <=> L-1-Pyrroline-3-hydroxy-5-carboxylate. L-1-Pyrroline-3-hydroxy-5-carboxylate + NADP+ + 2 H2O <=> L-erythro-4-Hydroxyglutamate + NADPH + H+ (R04445, EC 1.2.1.88). Catalysed by 1-pyrroline-5-carboxylate dehydrogenase: Q425_33820; RHH-type transcriptional regulator, proline utilization regulon repressor / proline dehydrogenase / delta 1-pyrroline-5-carboxylate dehydrogenase: putA.
  L-erythro-4-Hydroxyglutamate <=> L-4-Hydroxyglutamate semialdehyde. L-erythro-4-Hydroxyglutamate + NADH + H+ <=> L-4-Hydroxyglutamate semialdehyde + NAD+ + H2O (R05051, EC 1.2.1.88). Catalysed by 1-pyrroline-5-carboxylate dehydrogenase: Q425_33820; RHH-type transcriptional regulator, proline utilization regulon repressor / proline dehydrogenase / delta 1-pyrroline-5-carboxylate dehydrogenase: putA.
  (4R)-4-Hydroxy-2-oxoglutarate <=> L-erythro-4-Hydroxyglutamate. D-Aspartate + (4R)-4-Hydroxy-2-oxoglutarate <=> Oxaloacetate + L-erythro-4-Hydroxyglutamate (R05053, EC 2.6.1.21). Catalysed by D-alanine transaminase: Q425_2190, Q425_33540.
  Glyoxylate <=> Glycolate. Glycolate + Acceptor <=> Glyoxylate + Reduced acceptor (R00476, EC 1.1.99.14). Catalysed by glycolate dehydrogenase FAD-linked subunit: glcD; glycolate dehydrogenase FAD-binding subunit: glcE; glycolate dehydrogenase iron-sulfur subunit: glcF.
  Pyridoxine <=> Pyridoxine phosphate. ATP + Pyridoxine <=> ADP + Pyridoxine phosphate (R01909, EC 2.7.1.35). Catalysed by pyridoxine kinase: pdxK (Q425_27920).
  Glycine <=> L-Threonine. L-Threonine <=> Glycine + Acetaldehyde (R00751, EC 4.1.2.48). Catalysed by threonine aldolase: ltaE (Q425_22230).
  D-Threonine <=> Glycine. D-Threonine <=> Glycine + Acetaldehyde (R08195, EC 4.1.2.42). Catalysed by D-threonine aldolase: Q425_38740.
  L-Aspartate <=> D-Aspartate (R00491, EC 5.1.1.13). Catalysed by aspartate racemase: Q425_550.
  Pyruvate <=> (S)-Lactate. (S)-Lactate + 2 Ferricytochrome c <=> Pyruvate + 2 Ferrocytochrome c + 2 H+ (R00196, EC 1.1.2.3). Catalysed by L-lactate dehydrogenase (cytochrome): lldD (Q425_27660), lldD (Q425_3260).
  Acetate <=> Acetyl-CoA. ATP + Acetate + CoA <=> ADP + Acetyl-CoA + Orthophosphate (R00229, EC 6.2.1.13). Catalysed by acetate---CoA ligase (ADP-forming): Q425_4170.
  Acetate <=> Acetyl adenylate. ATP + Acetate <=> Diphosphate + Acetyl adenylate (R00316, EC 6.2.1.1). Catalysed by acetyl-CoA synthetase: Q425_22210, Q425_22530.
  Acetyl adenylate <=> Acetyl-CoA. Acetyl adenylate + CoA <=> AMP + Acetyl-CoA (R00236, EC 6.2.1.1). Catalysed by acetyl-CoA synthetase: Q425_22210, Q425_22530.
  Acetaldehyde <=> Acetate. Acetaldehyde + NAD+ + H2O <=> Acetate + NADH + H+ (R00710, EC 1.2.1.3). Catalysed by aldehyde dehydrogenase (NAD+): Q425_38620.
  Acetaldehyde <=> Acetate. Acetaldehyde + NADP+ + H2O <=> Acetate + NADPH + H+ (R00711, EC 1.2.1.-). Catalysed by aldehyde dehydrogenase: acoD (Q425_28930).
  Acetaldehyde <=> Phosphonoacetaldehyde. Phosphonoacetaldehyde + H2O <=> Acetaldehyde + Orthophosphate (R00747, EC 3.11.1.1). Catalysed by phosphonoacetaldehyde hydrolase: Q425_16350.
  Pyruvate <=> (R)-Lactate. (R)-Lactate + 2 Ferricytochrome c <=> Pyruvate + 2 Ferrocytochrome c + 2 H+ (R00197, EC 1.1.2.4). Catalysed by D-lactate dehydrogenase (cytochrome): Q425_24520.
  Pyruvate <=> Acetyl-CoA. Pyruvate + CoA + NAD+ <=> Acetyl-CoA + CO2 + NADH + H+ (R00209, EC 1.2.1.104). Catalysed by pyruvate dehydrogenase E1 component: aceE (Q425_10520), aceE (Q425_9290); dihydrolipoyl dehydrogenase: odhL, Q425_19060, lpdA; pyruvate dehydrogenase E2 component (dihydrolipoyllysine-residue acetyltransferase): aceF (Q425_9300).
  Pyruvate <=> (S)-Lactate. (S)-Lactate + NAD+ <=> Pyruvate + NADH + H+ (R00703, EC 1.1.1.27). Catalysed by L-lactate dehydrogenase: ldh (Q425_34570).
  Pyruvate <=> (R)-Lactate. (R)-Lactate + NAD+ <=> Pyruvate + NADH + H+ (R00704, EC 1.1.1.28). Catalysed by D-lactate dehydrogenase (quinone): dld (Q425_3960).
  Pyruvate <=> L-Cysteine. L-Cysteine + H2O <=> Hydrogen sulfide + Pyruvate + Ammonia (R00782, EC 4.4.1.13). Catalysed by cysteine-S-conjugate beta-lyase: metC.
  L-Cystine <=> Thiocysteine. L-Cystine + H2O <=> Pyruvate + Ammonia + Thiocysteine (R02408, EC 4.4.1.13). Catalysed by cysteine-S-conjugate beta-lyase: metC.
  L-Cysteate <=> 3-Sulfopyruvate. L-Cysteate + 2-Oxoglutarate <=> 3-Sulfopyruvate + L-Glutamate (R02433, EC 2.6.1.1). Catalysed by aspartate aminotransferase: aspC.
  Pyruvate <=> D-Alanine. D-Alanine + 2-Oxoglutarate <=> Pyruvate + D-Glutamate (R01148, EC 2.6.1.21). Catalysed by D-alanine transaminase: Q425_2190, Q425_33540.
  D-Alanine <=> D-Alanyl-D-alanine. ATP + 2 D-Alanine <=> ADP + Orthophosphate + D-Alanyl-D-alanine (R01150, EC 6.3.2.4). Catalysed by D-alanine-D-alanine ligase: ddl (Q425_23340).
  D-Alanine <=> O-D-Alanyl-poly(ribitol phosphate). ATP + D-Alanine + Poly(ribitol phosphate) <=> AMP + Diphosphate + O-D-Alanyl-poly(ribitol phosphate) (R02718, EC 6.1.1.13). Catalysed by D-alanine--poly(phosphoribitol) ligase subunit 1: dltA (Q425_23700); D-alanine--poly(phosphoribitol) ligase subunit 2: Q425_23660.
  Pyruvate <=> D-Alanine. D-Amino acid + Pyruvate <=> 2-Oxo acid + D-Alanine (R01344, EC 2.6.1.21). Catalysed by D-alanine transaminase: Q425_2190, Q425_33540.
  Pyruvate <=> Mercaptopyruvate. Mercaptopyruvate + Thioredoxin <=> Hydrogen sulfide + Pyruvate + Thioredoxin disulfide (R03105, EC 2.8.1.2). Catalysed by thiosulfate/3-mercaptopyruvate sulfurtransferase: Q425_16300.
  3-Sulfinylpyruvate <=> 3-Sulfino-L-alanine. 3-Sulfino-L-alanine + 2-Oxoglutarate <=> 3-Sulfinylpyruvate + L-Glutamate (R02619, EC 2.6.1.1). Catalysed by aspartate aminotransferase: aspC.
  L-Cysteine + [Enzyme]-cysteine <=> [Enzyme]-S-sulfanylcysteine. [Enzyme]-cysteine + L-Cysteine <=> [Enzyme]-S-sulfanylcysteine + L-Alanine (R07460, EC 2.8.1.7). Catalysed by cysteine desulfurase: iscS (Q425_19770).
  Taurine <=> Sulfoacetaldehyde. Taurine + Pyruvate <=> Sulfoacetaldehyde + L-Alanine (R05652, EC 2.6.1.77). Catalysed by taurine-pyruvate aminotransferase: Q425_33090.
  Pyruvate <=> (R)-Lactate. (R)-Lactate + Quinone <=> Pyruvate + Hydroquinone (R11591, EC 1.1.5.12). Catalysed by D-lactate dehydrogenase (quinone): dld.
  Mercaptopyruvate <=> L-Cysteine. L-Cysteine + 2-Oxoglutarate <=> Mercaptopyruvate + Glutamate (R00896, EC 2.6.1.1). Catalysed by aspartate aminotransferase: aspC.
  Phosphoenolpyruvate <=> Pyruvate. Nucleoside triphosphate + Pyruvate <=> NDP + Phosphoenolpyruvate (R02320, EC 2.7.1.40). Catalysed by pyruvate kinase: pykA.
  Oxaloacetate <=> Pyruvate. Oxaloacetate + 2 Sodium cation <=> Pyruvate + CO2 + 2 Sodium cation (R12212, EC 7.2.4.2). Catalysed by oxaloacetate decarboxylase (Na+ extruding) subunit alpha: Q425_8190.
  2-Oxoglutarate <=> Succinyl-CoA. 2-Oxoglutarate + CoA + NAD+ <=> Succinyl-CoA + CO2 + NADH + H+ (R08549, EC 1.2.1.105). Catalysed by 2-oxoglutarate dehydrogenase E1 component: sucA; dihydrolipoyl dehydrogenase: odhL, Q425_19060, lpdA; 2-oxoglutarate dehydrogenase E2 component (dihydrolipoamide succinyltransferase): odhB.
  (3S)-Citramalyl-CoA <=> Itaconyl-CoA. (3S)-Citramalyl-CoA <=> Itaconyl-CoA + H2O (R02491, EC 4.2.1.56). Catalysed by itaconyl-CoA hydratase: Q425_33750.
  2-Methylpropanoyl-CoA <=> 2-Methylprop-2-enoyl-CoA. 2-Methylpropanoyl-CoA + Acceptor <=> 2-Methylprop-2-enoyl-CoA + Reduced acceptor (R02661, EC 1.3.8.7). Catalysed by acyl-CoA dehydrogenase: Q425_33910, Q425_3700.
  2-Methylprop-2-enoyl-CoA <=> (S)-3-Hydroxyisobutyryl-CoA. 2-Methylprop-2-enoyl-CoA + H2O <=> (S)-3-Hydroxyisobutyryl-CoA (R04224, EC 4.2.1.17). Catalysed by enoyl-CoA hydratase: Q425_32550; 3-hydroxyacyl-CoA dehydrogenase / enoyl-CoA hydratase / 3-hydroxybutyryl-CoA epimerase: Q425_15200.
  (S)-3-Hydroxyisobutyrate <=> (S)-Methylmalonate semialdehyde. (S)-3-Hydroxyisobutyrate + NAD+ <=> (S)-Methylmalonate semialdehyde + NADH + H+ (R05066, EC 1.1.1.31). Catalysed by 3-hydroxyisobutyrate dehydrogenase: mmsB (Q425_13130).
  (S)-Methylmalonate semialdehyde <=> Propanoyl-CoA. (S)-Methylmalonate semialdehyde + CoA + NAD+ <=> Propanoyl-CoA + CO2 + NADH + H+ (R00935, EC 1.2.1.27). Catalysed by malonate-semialdehyde dehydrogenase (acetylating) / methylmalonate-semialdehyde dehydrogenase: Q425_17940, Q425_22130.
  (S)-Methylmalonate semialdehyde <=> Methylmalonate. (S)-Methylmalonate semialdehyde + NAD+ + H2O <=> Methylmalonate + NADH + H+ (R03869, EC 1.2.1.3). Catalysed by aldehyde dehydrogenase (NAD+): Q425_38620.
  (S)-Methylmalonate semialdehyde <=> L-3-Aminoisobutanoate. L-Alanine + (S)-Methylmalonate semialdehyde <=> Pyruvate + L-3-Aminoisobutanoate (R04187, EC 2.6.1.18). Catalysed by beta-alanine--pyruvate transaminase: Q425_31350.
  (S)-Methylmalonate semialdehyde <=> L-3-Aminoisobutanoate. L-3-Aminoisobutanoate + 2-Oxoglutarate <=> (S)-Methylmalonate semialdehyde + L-Glutamate (R04188, EC 2.6.1.22). Catalysed by 4-aminobutyrate aminotransferase / (S)-3-amino-2-methylpropionate transaminase / 5-aminovalerate transaminase: Q425_16130.
  D-Phenylalanine <=> Phenylpyruvate. D-Phenylalanine + H2O + Quinone <=> Phenylpyruvate + Ammonia + Hydroquinone (R01374, EC 1.4.5.1). Catalysed by D-amino-acid dehydrogenase: Q425_17000, Q425_23460, dadA (Q425_28160).
  Phenylpyruvate <=> 2-Hydroxyphenylacetate. Phenylpyruvate + Oxygen <=> 2-Hydroxyphenylacetate + CO2 (R01372, EC 1.13.11.27). Catalysed by 4-hydroxyphenylpyruvate dioxygenase: bllY.
  D-Phenylalanine <=> Phenylpyruvate. D-Phenylalanine + 2-Oxoglutarate <=> Phenylpyruvate + D-Glutamate (R01582, EC 2.6.1.21). Catalysed by D-alanine transaminase: Q425_2190, Q425_33540.
  2-Phenylacetamide <=> Phenylacetic acid. 2-Phenylacetamide + H2O <=> Phenylacetic acid + Ammonia (R02540, EC 3.5.1.4). Catalysed by amidase: Q425_30100, Q425_3290, Q425_33100.
  3-Fumarylpyruvate <=> Fumarate + Pyruvate. 3-Fumarylpyruvate + H2O <=> Fumarate + Pyruvate (R01085, EC 3.7.1.20). Catalysed by fumarylpyruvate hydrolase: Q425_20880.

This pathway is Metabolic pathways - Bordetella pertussis 137.
KEGG pathway bpeu01100
